Styrene degradation in Yersinia pseudotuberculosis serotype IB (strain PB1/+)
Subsystem of Path2Models BMID000000140483, a genome-scale metabolic model of Yersinia pseudotuberculosis serotype IB (strain PB1/+). It holds 3 reactions and 1 gene.
The model assigns no subsystems; reactions are grouped by the KEGG pathway of their KEGG reaction, so a group may be only a fragment of its pathway. Arrows are two-way because the pipeline did not curate directions.

reaction | equation | compartment | EC | gene rule | PMID
MNXR9964_i: Acrylonitrile aminohydrolase | H(+) + 2 H2O + acrylonitrile <-> H(+) + acrylate + NH4(+) | intracellular | 3.5.5.1, 3.5.5.5, 3.5.5.7 | - | -
MNXR55043_i: R05551 | H2O + acrylamide <-> acrylate + NH4(+) | intracellular | 3.5.1.4, 3.5.1.49 | MetaCyc_GHIH_1014_MONOMER | -
MNXR11690_i: acrylamide hydro-lyase | H2O + acrylonitrile <-> acrylamide | intracellular | 4.2.1.66, 4.2.1.84 | - | -